One subsystem of Haemophilus_influenzae_Rd_KW20_SEED_model (yw595/SEED), a genome-scale metabolic model of Haemophilus influenzae Rd KW20: 3 reactions and 101 genes.

reaction | equation | compartment | EC | gene rule | PMID
Protein biosynthesis | → Protein biosynthesis | cytosol | - | (peg.1158 and peg.551 and peg.552 and peg.77 and peg.1249 and peg.1250 and peg.1257 and peg.1258 and peg.917 and peg.918 and peg.1240 and peg.726 and peg.1303 and peg.607 and peg.887 and peg.879 and peg.502 and peg.1526 and peg.515 and peg.516 and peg.518 and peg.379 and peg.593 and peg.298 and peg.963 and peg.149 and peg.107 and peg.698 and peg.893 and peg.1661 and peg.1218 and peg.744 and peg.745 and peg.746 and peg.747 and peg.748 and peg.749 and peg.750 and peg.751 and peg.752 and peg.753 and peg.754 and peg.756 and peg.757 and peg.758 and peg.759 and peg.760 and peg.761 and peg.762 and peg.763 and peg.764 and peg.765 and peg.767 and peg.768 and peg.769 and peg.770 and peg.772 and peg.782 and peg.343 and peg.259 and peg.1328 and peg.1376 and peg.1377 and peg.487 and peg.1266 and peg.931 and peg.890 and peg.1503 and peg.191 and peg.610 and peg.611 and peg.194 and peg.846 and peg.847) or (peg.1158 and peg.551 and peg.552 and peg.77 and peg.1249 and peg.1250 and peg.1257 and peg.1258 and peg.917 and peg.918 and peg.1240 and peg.726 and peg.1303 and peg.607 and peg.887 and peg.879 and peg.502 and peg.1526 and peg.515 and peg.516 and peg.518 and peg.379 and peg.593 and peg.298 and peg.963 and peg.149 and peg.107 and peg.698 and peg.893 and peg.1661 and peg.1218 and peg.744 and peg.745 and peg.746 and peg.747 and peg.748 and peg.749 and peg.750 and peg.751 and peg.752 and peg.753 and peg.754 and peg.756 and peg.757 and peg.758 and peg.759 and peg.760 and peg.761 and peg.762 and peg.763 and peg.764 and peg.765 and peg.767 and peg.768 and peg.769 and peg.770 and peg.772 and peg.782 and peg.343 and peg.259 and peg.1328 and peg.1376 and peg.1377 and peg.487 and peg.1399 and peg.931 and peg.890 and peg.1503 and peg.191 and peg.610 and peg.611 and peg.194 and peg.846 and peg.847) | -
DNA replication | → DNA replication | cytosol | - | peg.537 and peg.708 and peg.1455 and peg.1456 and peg.318 and peg.889 and peg.1301 and peg.1135 and peg.1172 and peg.429 and peg.1175 and peg.1057 and peg.1209 and peg.503 and peg.235 | -
RNA transcription | → RNA transcription | cytosol | - | peg.504 and peg.485 and peg.486 and peg.163 and peg.192 and peg.13 and peg.1223 and peg.1522 and peg.964 and peg.771 and peg.734 | -

Genes: peg.1158, peg.551, peg.552, peg.77, peg.1249, peg.1250, peg.1257, peg.1258, peg.917, peg.918, peg.1240, peg.726, peg.1303, peg.607, peg.887, peg.879, peg.502, peg.1526, peg.515, peg.516, peg.518, peg.379, peg.593, peg.298, peg.963, peg.149, peg.107, peg.698, peg.893, peg.1661, peg.1218, peg.744, peg.745, peg.746, peg.747, peg.748, peg.749, peg.750, peg.751, peg.752, peg.753, peg.754, peg.756, peg.757, peg.758, peg.759, peg.760, peg.761, peg.762, peg.763, peg.764, peg.765, peg.767, peg.768, peg.769, peg.770, peg.772, peg.782, peg.343, peg.259, peg.1328, peg.1376, peg.1377, peg.487, peg.1266, peg.931, peg.890, peg.1503, peg.191, peg.610, peg.611, peg.194, peg.846, peg.847, peg.1399, peg.537, peg.708, peg.1455, peg.1456, peg.318, peg.889, peg.1301, peg.1135, peg.1172, peg.429, peg.1175, peg.1057, peg.1209, peg.503, peg.235, peg.504, peg.485, peg.486, peg.163, peg.192, peg.13, peg.1223, peg.1522, peg.964, peg.771, peg.734

Subsystem: Macromolecule biosynthesis